Arginine and proline metabolism - Burkholderia mallei 23344
KEGG pathway bmal00330
Organism: Burkholderia mallei 23344 (Prokaryotes > Bacteria > Betaproteobacteria > Burkholderia)
Projected from a reference pathway through KEGG orthologs, so not all of it need apply to this organism.
Class: Metabolism > Amino acid metabolism

Arginine succinyltransferase pathway, arginine => glutamate (module M00879, complete in this genome):
1. L-Arginine => N2-Succinyl-L-arginine. Succinyl-CoA + L-Arginine <=> CoA + N2-Succinyl-L-arginine (R00832, EC 2.3.1.109). Catalysed by arginine N-succinyltransferase: aruF (DM55_1966), astA (DM55_1967).
2. N2-Succinyl-L-arginine => N2-Succinyl-L-ornithine. N2-Succinyl-L-arginine + 2 H2O <=> N2-Succinyl-L-ornithine + CO2 + 2 Ammonia (R04189, EC 3.5.3.23). Catalysed by succinylarginine dihydrolase: astB (DM55_1969).
3. N2-Succinyl-L-ornithine => N-Succinyl-L-glutamate 5-semialdehyde. N2-Succinyl-L-ornithine + 2-Oxoglutarate <=> N-Succinyl-L-glutamate 5-semialdehyde + L-Glutamate (R04217, EC 2.6.1.81). Catalysed by succinylornithine aminotransferase: astC (DM55_1965).
4. N-Succinyl-L-glutamate 5-semialdehyde => N-Succinyl-L-glutamate. N-Succinyl-L-glutamate 5-semialdehyde + NAD+ + H2O <=> N-Succinyl-L-glutamate + NADH + H+ (R05049, EC 1.2.1.71). Catalysed by succinylglutamic semialdehyde dehydrogenase: astD (DM55_1968).
5. N-Succinyl-L-glutamate => L-Glutamate. N-Succinyl-L-glutamate + H2O <=> L-Glutamate + Succinate (R00411, EC 3.5.1.96). Catalysed by succinylglutamate desuccinylase: astE (DM55_1970).

Proline biosynthesis, glutamate => proline (module M00015, complete in this genome):
1. L-Glutamate => L-Glutamyl 5-phosphate. ATP + L-Glutamate <=> ADP + L-Glutamyl 5-phosphate (R00239, EC 2.7.2.11). Catalysed by glutamate 5-kinase: proB (DM55_713).
2. L-Glutamyl 5-phosphate => L-Glutamate 5-semialdehyde. L-Glutamate 5-semialdehyde + Orthophosphate + NADP+ <=> L-Glutamyl 5-phosphate + NADPH + H+ (R03313, EC 1.2.1.41). Catalysed by glutamate-5-semialdehyde dehydrogenase: proA (DM55_644).
3. L-Glutamate 5-semialdehyde <=> (S)-1-Pyrroline-5-carboxylate. L-Glutamate 5-semialdehyde <=> (S)-1-Pyrroline-5-carboxylate + H2O (R03314). Non-enzymatic.
4. (S)-1-Pyrroline-5-carboxylate <=> L-Proline. L-Proline + NADP+ <=> (S)-1-Pyrroline-5-carboxylate + NADPH + H+ (R01251, EC 1.5.1.2). Catalysed by pyrroline-5-carboxylate reductase: proC (DM55_1376).

Proline degradation, proline => glutamate (module M00970, complete in this genome):
1. L-Proline => (S)-1-Pyrroline-5-carboxylate. L-Proline + Quinone <=> (S)-1-Pyrroline-5-carboxylate + Hydroquinone (R01253, EC 1.5.5.2). Catalysed by RHH-type transcriptional regulator, proline utilization regulon repressor / proline dehydrogenase / delta 1-pyrroline-5-carboxylate dehydrogenase: DM55_999.
2. (S)-1-Pyrroline-5-carboxylate <=> L-Glutamate 5-semialdehyde. L-Glutamate 5-semialdehyde <=> (S)-1-Pyrroline-5-carboxylate + H2O (R03314). Non-enzymatic.
3. L-Glutamate 5-semialdehyde => L-Glutamate. L-Glutamate 5-semialdehyde + NADP+ + H2O <=> L-Glutamate + NADPH + H+ (R13148, EC 1.2.1.88). Catalysed by RHH-type transcriptional regulator, proline utilization regulon repressor / proline dehydrogenase / delta 1-pyrroline-5-carboxylate dehydrogenase: DM55_999.

Polyamine biosynthesis, arginine => agmatine => putrescine => spermidine (module M00133, partly present):
1. L-Arginine => Agmatine. L-Arginine <=> Agmatine + CO2 (R00566, EC 4.1.1.19). Catalysed by arginine decarboxylase: DM55_2073.
2. Agmatine => Putrescine. Reaction R01157. No gene is listed for this step.
3. New starting compound: S-Adenosyl-L-methionine => S-Adenosylmethioninamine. Reaction R00178. No gene is listed for this step.
4. S-Adenosylmethioninamine + Putrescine => Spermidine. S-Adenosylmethioninamine + Putrescine <=> 5'-Methylthioadenosine + Spermidine (R01920, EC 2.5.1.16). Catalysed by spermidine synthase: DM55_664.

Further reactions:
N4-Acetylaminobutanal => 4-Acetamidobutanoate. N4-Acetylaminobutanal + NAD+ + H2O <=> 4-Acetamidobutanoate + NADH + H+ (R05050, EC 1.2.1.3). Catalysed by aldehyde dehydrogenase (NAD+): DM55_2178, DM55_3154.
gamma-L-Glutamylputrescine => gamma-Glutamyl-gamma-aminobutyraldehyde. gamma-L-Glutamylputrescine + H2O + Oxygen <=> gamma-Glutamyl-gamma-aminobutyraldehyde + Ammonia + Hydrogen peroxide (R07415, EC 1.4.3.-). Catalysed by gamma-glutamylputrescine oxidase: DM55_4666.
(S)-1-Pyrroline-5-carboxylate <=> L-Proline. L-Proline + NAD+ <=> (S)-1-Pyrroline-5-carboxylate + NADH + H+ (R01248, EC 1.5.1.2). Catalysed by pyrroline-5-carboxylate reductase: proC.
4-Guanidinobutanamide => 4-Guanidinobutanoate. 4-Guanidinobutanamide + H2O <=> 4-Guanidinobutanoate + Ammonia (R03180, EC 3.5.1.4). Catalysed by amidase: DM55_2574, DM55_3749, DM55_4202, DM55_878.
4-Guanidinobutanoate <=> 4-Aminobutanoate. 4-Guanidinobutanoate + H2O <=> 4-Aminobutanoate + Urea (R01990, EC 3.5.3.7). Catalysed by guanidinobutyrase: speB (DM55_4923).
N-Carbamoylputrescine => Putrescine. N-Carbamoylputrescine + H2O <=> Putrescine + CO2 + Ammonia (R01152, EC 3.5.1.53). Catalysed by N-carbamoylputrescine amidase: aguB (DM55_1529).
4-Aminobutyraldehyde => 4-Aminobutanoate. 4-Aminobutyraldehyde + NADP+ + H2O <=> 4-Aminobutanoate + NADPH + H+ (R01986, EC 1.2.1.3). Catalysed by aldehyde dehydrogenase (NAD+): DM55_2178, DM55_3154.
4-Aminobutyraldehyde => 4-Aminobutanoate. 4-Aminobutyraldehyde + NAD+ + H2O <=> 4-Aminobutanoate + NADH + H+ (R02549, EC 1.2.1.3). Catalysed by aldehyde dehydrogenase (NAD+): DM55_2178, DM55_3154.
Carboxyspermidine => Spermidine. Carboxyspermidine <=> Spermidine + CO2 (R09081, EC 4.1.1.96). Catalysed by carboxynorspermidine decarboxylase: DM55_4647.
Creatinine => N-Methylhydantoin. Creatinine + H2O <=> N-Methylhydantoin + Ammonia (R02922, EC 3.5.4.21). Catalysed by cytosine/creatinine deaminase: DM55_4822.
L-Glutamate 5-semialdehyde => L-Glutamate. L-Glutamate 5-semialdehyde + NAD+ + H2O <=> L-Glutamate + NADH + H+ (R00245, EC 1.2.1.88). Catalysed by RHH-type transcriptional regulator, proline utilization regulon repressor / proline dehydrogenase / delta 1-pyrroline-5-carboxylate dehydrogenase: DM55_999.
(S)-1-Pyrroline-5-carboxylate => L-Glutamate. (S)-1-Pyrroline-5-carboxylate + NAD+ + 2 H2O <=> L-Glutamate + NADH + H+ (R00707, EC 1.2.1.88). Catalysed by RHH-type transcriptional regulator, proline utilization regulon repressor / proline dehydrogenase / delta 1-pyrroline-5-carboxylate dehydrogenase: DM55_999.
L-1-Pyrroline-3-hydroxy-5-carboxylate => Hydroxyproline. Hydroxyproline + NAD+ <=> L-1-Pyrroline-3-hydroxy-5-carboxylate + NADH + H+ (R03291, EC 1.5.1.2). Catalysed by pyrroline-5-carboxylate reductase: proC.
L-1-Pyrroline-3-hydroxy-5-carboxylate => Hydroxyproline. Hydroxyproline + NADP+ <=> L-1-Pyrroline-3-hydroxy-5-carboxylate + NADPH + H+ (R03293, EC 1.5.1.2). Catalysed by pyrroline-5-carboxylate reductase: proC.
L-4-Hydroxyglutamate semialdehyde => L-erythro-4-Hydroxyglutamate. L-erythro-4-Hydroxyglutamate + NADH + H+ <=> L-4-Hydroxyglutamate semialdehyde + NAD+ + H2O (R05051, EC 1.2.1.88). Catalysed by RHH-type transcriptional regulator, proline utilization regulon repressor / proline dehydrogenase / delta 1-pyrroline-5-carboxylate dehydrogenase: DM55_999.
L-erythro-4-Hydroxyglutamate => (4R)-4-Hydroxy-2-oxoglutarate. D-Aspartate + (4R)-4-Hydroxy-2-oxoglutarate <=> Oxaloacetate + L-erythro-4-Hydroxyglutamate (R05053, EC 2.6.1.21). Catalysed by D-alanine transaminase: DM55_782.
L-1-Pyrroline-3-hydroxy-5-carboxylate => L-erythro-4-Hydroxyglutamate. L-1-Pyrroline-3-hydroxy-5-carboxylate + NAD+ + 2 H2O <=> L-erythro-4-Hydroxyglutamate + NADH + H+ (R04444, EC 1.2.1.88). Catalysed by RHH-type transcriptional regulator, proline utilization regulon repressor / proline dehydrogenase / delta 1-pyrroline-5-carboxylate dehydrogenase: DM55_999.
L-1-Pyrroline-3-hydroxy-5-carboxylate => L-erythro-4-Hydroxyglutamate. L-1-Pyrroline-3-hydroxy-5-carboxylate + NADP+ + 2 H2O <=> L-erythro-4-Hydroxyglutamate + NADPH + H+ (R04445, EC 1.2.1.88). Catalysed by RHH-type transcriptional regulator, proline utilization regulon repressor / proline dehydrogenase / delta 1-pyrroline-5-carboxylate dehydrogenase: DM55_999.
1-Pyrroline-2-carboxylate => L-Proline. L-Proline + NAD+ <=> 1-Pyrroline-2-carboxylate + NADH + H+ (R01246, EC 1.5.1.1). Catalysed by 1-piperideine-2-carboxylate/1-pyrroline-2-carboxylate reductase [NAD(P)H]: DM55_4233.
1-Pyrroline-2-carboxylate => L-Proline. L-Proline + NADP+ <=> 1-Pyrroline-2-carboxylate + NADPH + H+ (R01249, EC 1.5.1.1). Catalysed by 1-piperideine-2-carboxylate/1-pyrroline-2-carboxylate reductase [NAD(P)H]: DM55_4233.
Peptide => L-Proline. Peptide + H2O <=> L-Proline + Peptide (R00135, EC 3.4.11.5). Catalysed by proline iminopeptidase: pip (DM55_3908).
Carboxynorspermidine => Norspermidine. Carboxynorspermidine <=> Norspermidine + CO2 (R09082, EC 4.1.1.96). Catalysed by carboxynorspermidine decarboxylase: DM55_4647.

Modules complete in this genome:
Proline biosynthesis, glutamate => proline (M00015)
Arginine succinyltransferase pathway, arginine => glutamate (M00879)
Proline degradation, proline => glutamate (M00970)
